Exopolysaccharide biosynthesis - Bacillus subtilis subsp. natto BEST195
KEGG pathway bso00543
Organism: Bacillus subtilis subsp. natto BEST195 (Prokaryotes > Bacteria > Bacilli > Bacillus)
Projected from a reference pathway through KEGG orthologs, so not all of it need apply to this organism.
Class: Metabolism > Glycan biosynthesis and metabolism

[Genes]
- tagO (BSNT_10187): putative undecaprenyl-phosphate N-acetylglucosaminyl 1-phosphate transferase [K02851; EC 2.7.8.33, 2.7.8.35]
- cysE (BSNT_06384): serine acetyltransferase [K00640; EC 2.3.1.30]
